# Cardiolipin Biosynthesis CL(a-13:0/14:0/18:0/25:0) (SMP0675188)

Organism: Rattus norvegicus
Category: Metabolite Pathway / Metabolic
Propagated by homology from SMP0230612

## Description
Cardiolipin (CL) is an important component of the inner mitochondrial membrane where it constitutes about 20% of the total lipid composition. It is essential for the optimal function of numerous enzymes that are involved in mitochondrial energy metabolism (Wikipedia). Cardiolipin biosynthesis occurs mainly in the mitochondria, but there also exists an alternative synthesis route for CDP-diacylglycerol that takes place in the endoplasmic reticulum. This second route may supplement this pathway. All membrane-localized enzymes are coloured dark green in the image. First, dihydroxyacetone phosphate (or glycerone phosphate) from glycolysis is used by the cytosolic enzyme glycerol-3-phosphate dehydrogenase [NAD(+)] to synthesize sn-glycerol 3-phosphate. Second, the mitochondrial outer membrane enzyme glycerol-3-phosphate acyltransferase esterifies an acyl-group to the sn-1 position of sn-glycerol 3-phosphate to form 1-acyl-sn-glycerol 3-phosphate (lysophosphatidic acid or LPA). Third, the enzyme 1-acyl-sn-glycerol-3-phosphate acyltransferase converts LPA into phosphatidic acid (PA or 1,2-diacyl-sn-glycerol 3-phosphate) by esterifying an acyl-group to the sn-2 position of the glycerol backbone. PA is then transferred to the inner mitochondrial membrane to continue cardiolipin synthesis. Fourth, magnesium-dependent phosphatidate cytidylyltransferase catalyzes the conversion of PA into CDP-diacylglycerol. Fifth, CDP-diacylglycerol--glycerol-3-phosphate 3-phosphatidyltransferase synthesizes phosphatidylglycerophosphate (PGP). Sixth, phosphatidylglycerophosphatase and protein-tyrosine phosphatase dephosphorylates PGP to form phosphatidylglycerol (PG). Last, cardiolipin synthase catalyzes the synthesis of cardiolipin by transferring a phosphatidyl group from a second CDP-diacylglycerol to PG. It requires a divalent metal cation cofactor.

## References
PMID 15057822, PMID 22673903, PMID 15489334, PMID 15632090